A KEGG organism pathway
Organism: Chlamydia trachomatis L2/434/Bu(f) (Prokaryotes > Bacteria > Chlamydiota > Chlamydia)
The steps and any description are KEGG's general ones. This genome's genes are matched to them by orthology.

Interactions and regulation (reference wiring, genes placed by orthology):
  CTLFINAL_04140 [lpxA] activates KDO2-lipid A.

Genes:
  CTLFINAL_02730: cell wall hydrolase [K01448; EC 3.5.1.28]
  CTLFINAL_01050: serine peptidase [K04771; EC 3.4.21.107]
  CTLFINAL_04140: UDP-N-acetylglucosamine acyltransferase [K00677; EC 2.3.1.129]

The pathway described above: Cationic antimicrobial peptide (CAMP) resistance - Chlamydia trachomatis L2/434/Bu(f)
KEGG pathway ctlf01503
Class: Human Diseases > Drug resistance: antimicrobial
